Carbon fixation in photosynthetic organisms - Pseudonocardia sp. AL041005-10
KEGG pathway psea00710
Organism: Pseudonocardia sp. AL041005-10 (Prokaryotes > Bacteria > Actinomycetota > Pseudonocardia)
Genes are placed on KEGG's reference pathway by orthology. The organism may not use every step.
Class: Metabolism > Energy metabolism

[Reductive pentose phosphate cycle (Calvin cycle) (module M00165, partly present)]
Step 1: CO2 + D-Ribulose 1,5-bisphosphate => 3-Phospho-D-glycerate. Reaction R00024. No gene is listed for this step.
Step 2: 3-Phospho-D-glycerate => 3-Phospho-D-glyceroyl phosphate. Reaction R01512. No gene is listed for this step.
Step 3: 3-Phospho-D-glyceroyl phosphate => D-Glyceraldehyde 3-phosphate. Reaction R01061 or R01063. No gene is listed for this step.
Step 4: D-Glyceraldehyde 3-phosphate <=> Glycerone phosphate (R01015, EC 5.3.1.1). Catalysed by triosephosphate isomerase (TIM): WY02_03805.
Step 5: D-Glyceraldehyde 3-phosphate + Glycerone phosphate => D-Fructose 1,6-bisphosphate. D-Fructose 1,6-bisphosphate <=> Glycerone phosphate + D-Glyceraldehyde 3-phosphate (R01068, EC 4.1.2.13). Catalysed by fructose-bisphosphate aldolase, class II: WY02_15585.
Step 6: D-Fructose 1,6-bisphosphate => D-Fructose 6-phosphate. D-Fructose 1,6-bisphosphate + H2O <=> D-Fructose 6-phosphate + Orthophosphate (R00762, EC 3.1.3.11). Catalysed by fructose-1,6-bisphosphatase II: WY02_20985.
Step 7: D-Fructose 6-phosphate + D-Glyceraldehyde 3-phosphate <=> D-Erythrose 4-phosphate + D-Xylulose 5-phosphate (R01067, EC 2.2.1.1). Catalysed by transketolase: WY02_03325, WY02_21655, WY02_21660.
Step 8: D-Erythrose 4-phosphate + Glycerone phosphate => Sedoheptulose 1,7-bisphosphate. Sedoheptulose 1,7-bisphosphate <=> Glycerone phosphate + D-Erythrose 4-phosphate (R01829, EC 4.1.2.13). Catalysed by fructose-bisphosphate aldolase, class II: WY02_15585.
Step 9: From the product of step 7: D-Erythrose 4-phosphate + D-Fructose 6-phosphate => Sedoheptulose 7-phosphate + D-Glyceraldehyde 3-phosphate. Sedoheptulose 7-phosphate + D-Glyceraldehyde 3-phosphate <=> D-Erythrose 4-phosphate + D-Fructose 6-phosphate (R08575, EC 2.2.1.2). Catalysed by transaldolase: WY02_03330.
Step 10: From the product of step 8: Sedoheptulose 1,7-bisphosphate => Sedoheptulose 7-phosphate. Reaction R01845. No gene is listed for this step.
Step 11: Sedoheptulose 7-phosphate + D-Glyceraldehyde 3-phosphate <=> D-Ribose 5-phosphate + D-Xylulose 5-phosphate (R01641, EC 2.2.1.1). Catalysed by transketolase: WY02_03325, WY02_21655, WY02_21660.
Step 12: D-Ribose 5-phosphate <=> D-Ribulose 5-phosphate (R01056, EC 5.3.1.6). Catalysed by ribose 5-phosphate isomerase B: WY02_18485, WY02_09725.
Step 13: From the product of step 11: D-Xylulose 5-phosphate => D-Ribulose 5-phosphate. D-Ribulose 5-phosphate <=> D-Xylulose 5-phosphate (R01529, EC 5.1.3.1). Catalysed by ribulose-phosphate 3-epimerase: WY02_03875.
Step 14: D-Ribulose 5-phosphate => D-Ribulose 1,5-bisphosphate. Reaction R01523. No gene is listed for this step.

[Further reactions]
Oxaloacetate => (S)-Malate. (S)-Malate + NAD+ <=> Oxaloacetate + NADH + H+ (R00342, EC 1.1.1.37). Catalysed by malate dehydrogenase: WY02_27565.
